One subsystem of Path2Models BMID000000142560, a genome-scale metabolic model of Bifidobacterium animalis subsp. lactis B420: 23 reactions and 16 genes.
The model assigns no subsystems; reactions are grouped by the KEGG pathway of their KEGG reaction, so a group may be only a fragment of its pathway. Arrows are two-way because the pipeline did not curate directions.

- CoA + acetyl phosphate(2-) <=> acetyl-CoA(4-) + phosphate in the intracellular. acetyl-CoA:phosphate acetyltransferase (EC 2.3.1.8), encoded by W7Y_0973.
- H2O + acetyl-CoA(4-) + 3-methyl-2-oxobutanoate <=> H(+) + CoA + (2S)-2-isopropylmalate(2-) in the intracellular. acetyl-CoA:3-methyl-2-oxobutanoate C-acetyltransferase (thioester-hydrolysing, carboxymethyl-forming) (EC 2.3.3.13, 4.1.3.12), encoded by W7Y_0213.
- H(+) + NADH(2-) + acetyl-CoA(4-) <=> CoA + acetaldehyde + NAD(+) in the intracellular. acetaldehyde:NAD+ oxidoreductase (CoA-acetylating) (EC 1.2.1.10), encoded by W7Y_0380.
- H(+) + NADH(2-) + pyruvate <=> (S)-lactate + NAD(+) in the intracellular. (S)-Lactate:NAD+ oxidoreductase (EC 1.1.1.27), encoded by W7Y_0322 or W7Y_1218.
- 2 H(+) + pyruvate + 2 ferrocytochrome c <=> (S)-lactate + 2 ferricytochrome c in the intracellular. (S)-Lactate:ferricytochrome-c 2-oxidoreductase (EC 1.1.2.3), encoded by W7Y_0322 or W7Y_1218.
- pyruvate + (S)-malate <=> (S)-lactate + oxaloacetate in the intracellular. (S)-Lactate:oxaloacetate oxidoreductase (EC 1.1.99.7), encoded by W7Y_0322 or W7Y_1218.
- H(+) + oxaloacetate + phosphate <=> CO(2) + H2O + phosphoenolpyruvate in the intracellular. phosphate:oxaloacetate carboxy-lyase (adding phosphate;phosphoenolpyruvate-forming) (EC 4.1.1.31), encoded by W7Y_0068.
- H(+) + H(+) + pyruvate + Thiamine diphosphate <=> CO(2) + 2-Hydroxyethyl-ThPP in the intracellular. pyruvate:thiamin diphosphate acetaldehydetransferase (decarboxylating) (EC 1.2.4.1, 2.2.1.6, 4.1.1.1), encoded by W7Y_0273 or W7Y_0274 or W7Y_0704.
- H(+) + [Dihydrolipoyllysine-residue acetyltransferase] S-acetyldihydrolipoyllysine + Thiamine diphosphate <=> 2-Hydroxyethyl-ThPP + Enzyme N6-(lipoyl)lysine in the intracellular. R03270 (EC 1.2.4.1), encoded by W7Y_0704.
- H(+) + NADH(2-) + Enzyme N6-(lipoyl)lysine <=> dihydrolipoylprotein + NAD(+) in the intracellular. enzyme N6-(dihydrolipoyl)lysine:NAD+ oxidoreductase (EC 1.8.1.4), encoded by W7Y_0704.
- dihydrolipoylprotein + acetyl-CoA(4-) <=> CoA + [Dihydrolipoyllysine-residue acetyltransferase] S-acetyldihydrolipoyllysine in the intracellular. acetyl-CoA:enzyme N6-(dihydrolipoyl)lysine S-acetyltransferase (EC 2.3.1.12), encoded by W7Y_0704.
- H(+) + CO(2) + reduced ferredoxin + acetyl-CoA(4-) <=> CoA + oxidized ferredoxin + pyruvate in the intracellular. pyruvate:ferredoxin 2-oxidoreductase (CoA-acetylating) (EC 1.2.7.-, 1.2.7.1), encoded by W7Y_0704 or W7Y_1084.
- pyruvate + ATP <=> H(+) + ADP + phosphoenolpyruvate in the intracellular. ATP:pyruvate 2-O-phosphotransferase (EC 2.7.1.40), encoded by W7Y_0985.
- pyruvate + ribonucleoside triphosphate <=> ribonucleoside diphosphate + phosphoenolpyruvate in the intracellular. NTP:pyruvate O2-phosphotransferase (EC 2.7.1.40), encoded by W7Y_0985.
- CO(2) + ADP + phosphoenolpyruvate <=> ATP + oxaloacetate in the intracellular. ATP:oxaloacetate carboxy-lyase (transphosphorylating;phosphoenolpyruvate-forming) (EC 4.1.1.49), encoded by W7Y_0068.
- H(+) + oxaloacetate + GTP <=> CO(2) + GDP(2-) + phosphoenolpyruvate in the intracellular. GTP:oxaloacetate carboxy-lyase (adding GTP;phosphoenolpyruvate-forming) (EC 4.1.1.32), encoded by W7Y_0068.
- H(+) + CO(2) + phosphoenolpyruvate + IDP <=> ITP(3-) + oxaloacetate in the intracellular. ITP:oxaloacetate carboxy-lyase (adding ITP; phosphoenolpyruvate-forming) (EC 4.1.1.32, 4.1.1.49), encoded by W7Y_0068.
- H2O + pyruvate + ATP <=> 2 H(+) + AMP + phosphoenolpyruvate + phosphate in the intracellular. ATP:pyruvate,water phosphotransferase (EC 2.7.9.2), encoded by W7Y_0985.
- CoA + pyruvate <=> acetyl-CoA(4-) + formate in the intracellular. Acetyl-CoA:formate C-acetyltransferase (EC 1.97.1.4, 2.3.1.54), encoded by W7Y_1084 or W7Y_0704.
- H(+) + malonyl-CoA(5-) + ADP + phosphate <=> acetyl-CoA(4-) + ATP + bicarbonate in the intracellular. Acetyl-CoA:carbon-dioxide ligase (ADP-forming) (EC 6.4.1.2), encoded by W7Y_0139 or W7Y_0316.
- acetyl phosphate(2-) + ADP <=> acetate + ATP in the intracellular. ATP:acetate phosphotransferase (EC 2.7.2.1, 2.7.2.15), encoded by W7Y_0974.
- acetyl phosphate(2-) + phosphate <=> diphosphate(3-) + acetate in the intracellular. diphosphate:acetate phosphotransferase (EC 2.7.2.12), encoded by W7Y_0974.
- succinate(2-) + Ubiquinone <=> Ubiquinol + fumarate(2-) in the intracellular. Succinate:ubiquinone oxidoreductase (EC 1.3.5.1), encoded by W7Y_1069 or W7Y_1070.

Genes: W7Y_0322, W7Y_1218, W7Y_0985, W7Y_0704, W7Y_0213, W7Y_0380, W7Y_0973, W7Y_0974, W7Y_0068, W7Y_1084, W7Y_0273, W7Y_0274, W7Y_0139, W7Y_0316, W7Y_1069, W7Y_1070

Subsystem: Pyruvate metabolism